One subsystem of AGORA2 Acinetobacter lwoffii TG19636, a genome-scale metabolic model of Acinetobacter lwoffii TG19636, version 2.01: 18 reactions and 22 genes.

1. L-aspartate oxidase, EC 1.4.3.16
   L-aspartate + H2O + O2 => Hydrogen peroxide + Ammonium + Oxaloacetate  (cytosol)
   Genes: WP_004645625.1 or B799_RS0103965

2. L-aspartate oxidase, EC 1.4.3.16
   L-aspartate + Fumarate => H+ + Iminoaspartate + Succinate  (cytosol)

3. quinolinate synthase, EC 4.1.99.-
   Dihydroxyacetone phosphate + Iminoaspartate => 2 H2O + phosphate + quinolinate(2-)  (cytosol)
   Genes: 1221307.3.1015.peg

4. Nicotinate-Nucleotide Diphosphorylase (Carboxylating), EC 2.4.2.19
   2 H+ + 5-Phospho-alpha-D-ribose 1-diphosphate + quinolinate(2-) => CO2 + Nicotinate D-ribonucleotide + Diphosphate  (cytosol)
   Genes: 1221307.3.1427.peg

5. Nicotinate-Nucleotide Adenylyltransferase, EC 2.7.7.1, 2.7.7.18
   ATP + H+ + Nicotinate D-ribonucleotide => Deamino-NAD+ + Diphosphate  (cytosol)
   Genes: 1221307.3.3005_6.peg

6. NAD synthase (nh3), EC 6.3.1.5, 6.3.5.1
   ATP + Deamino-NAD+ + Ammonium => AMP + H+ + NAD+ + Diphosphate  (cytosol)
   Genes: 1221307.3.1690.peg

7. NAD Synthase (Glutamine-Hydrolysing), EC 6.3.5.1
   ATP + Deamino-NAD+ + L-glutamine + H2O => AMP + L-glutamate + H+ + NAD+ + Diphosphate  (cytosol)
   Genes: B799_RS0109145 or WP_005265802.1

8. Nicotinate-nucleotide dimethylbenzimidazole phosphoribosyltransferase, EC 2.4.2.21
   5,6-Dimethylbenzimidazole + Nicotinate D-ribonucleotide => N1-(5-Phospho-alpha-D-ribosyl)-5,6-dimethylbenzimidazole + H+ + Nicotinate  (cytosol)

9. NAPRTase, EC 2.4.2.11
   H+ + Nicotinate + 5-Phospho-alpha-D-ribose 1-diphosphate => Nicotinate D-ribonucleotide + Diphosphate  (cytosol)
   Genes: WP_004729084.1 or B799_RS0107465

10. Nicotinate D-Ribonucleotide Phosphohydrolase, EC 3.1.3.-, 3.1.3.5
   H2O + Nicotinate D-ribonucleotide => Nicotinate D-ribonucleoside + phosphate  (cytosol)
   Genes: B799_RS0101890

11. L-aspartate oxidase, EC 1.4.3.16
   L-aspartate + O2 => Hydrogen peroxide + H+ + Iminoaspartate  (cytosol)
   Genes: 1221307.3.724.peg

12. NAD Kinase, EC 2.7.1.23
   ATP + NAD+ => ADP + H+ + NADP+  (cytosol)
   Genes: B799_RS0102235

13. NAD kinase (dTTP), EC 2.7.1.23
   dTTP + NAD+ => dTDP + H+ + NADP+  (cytosol)
   Genes: B799_RS0102235

14. NADP phosphatase, EC 3.1.3.-, 3.1.3.1, 3.1.3.2
   H2O + NADP+ => NAD+ + phosphate  (cytosol)
   Genes: WP_005267166.1

15. nicotinamide-nucleotide adenylyltransferase, EC 2.7.7.1, 2.7.7.18
   ATP + H+ + NMN => NAD+ + Diphosphate  (cytosol)
   Genes: B799_RS0116235

16. NMN phosphatase, EC 3.1.3.2
   ADP + H+ + NMN => ATP + N-Ribosylnicotinamide  (cytosol)
   Genes: B799_RS0107655

17. nicotinamidase, EC 3.5.1.19
   H2O + Nicotinamide => Nicotinate + Ammonium  (cytosol)
   Genes: WP_005094928.1 or B799_RS0107820

18. NAD(P) transhydrogenase (B-specific), EC 1.6.1.1
   NAD+ + NADPH <=> NADH + NADP+  (cytosol)
   Genes: B799_RS0105250 or (B799_RS0106440 or B799_RS0106435) or B799_RS0106430

Subsystem: NAD metabolism